One subsystem of KBase model GCF_900116045.1, a genome-scale metabolic model of Desulfovibrio piger: 6 reactions and 4 genes.
The model file names no subsystems; reactions are grouped by the subsystem or pathway that their identifiers have in BiGG, VMH, KEGG or MetaCyc, so a group may be only a fragment of its pathway.

1. propanoyl-CoA:formate C-propanoyltransferase, EC 2.3.1.-, 2.3.1.54
   CoA + 2-Oxobutyrate <-> Formate + Propionyl-CoA  (cytosol)
   Genes: DESPIGER_RS07700

2. propanoyl-CoA:phosphate propanoyltransferase, EC 2.3.1.-, 2.3.1.222, 2.3.1.8
   Phosphate + Propionyl-CoA <-> CoA + Propionyl phosphate  (cytosol)
   Genes: DESPIGER_RS10105

3. ATP:propanoate phosphotransferase, EC 2.7.2.1, 2.7.2.15
   ATP + Propionate <-> ADP + Propionyl phosphate  (cytosol)
   Genes: DESPIGER_RS10100

4. Propanoate:CoA ligase (ADP-forming), EC 6.2.1.13
   ATP + CoA + Propionate <-> ADP + Phosphate + Propionyl-CoA  (cytosol)
   Genes: DESPIGER_RS06350

5. ATP:propanoate adenylyltransferase, EC 6.2.1.1, 6.2.1.17
   PPi + Propionyladenylate -> ATP + Propionate  (cytosol)
   Genes: DESPIGER_RS06350

6. Propionyladenylate:CoA propionyltransferase, EC 6.2.1.1, 6.2.1.17
   CoA + Propionyladenylate -> AMP + H+ + Propionyl-CoA  (cytosol)
   Genes: DESPIGER_RS06350

Subsystem: Propanoate metabolism